Terpenoid backbone biosynthesis rn01100 Metabolic pathways rn01110 Biosynthesis of secondary metabolites MODULE M00096 C5 isoprenoid biosynthesis, non-mevalonate pathway in an organism or community that the file does not name
Subsystem of model_with_databases_subs (diCenzo-Lab/011_2023_Soybean_FBA), a genome-scale metabolic model of an organism or community that the file does not name. It holds 10 reactions and 26 genes.

1. Leave R 2.7.1.148-RXN p
   Leave_4-CYTIDINE-5-DIPHOSPHO-2-C + Leave_ATP → Leave_2-PHOSPHO-4-CYTIDINE-5-DIPHOSPHO-2-C-MET + Leave_ADP + Leave_PROTON  (compartment p)
   Genes: Leave_GN7V-40941 or Leave_GN7V-52484 or Leave_GN7V-60062

2. Leave R RXN0-302 p
   Leave_2-PHOSPHO-4-CYTIDINE-5-DIPHOSPHO-2-C-MET → Leave_2C-METH-D-ERYTHRITOL-CYCLODIPHOSPHATE + Leave_CMP  (compartment p)
   Genes: Leave_GN7V-56529 or Leave_GN7V-57847

3. Leave R RXN0-882 p
   Leave_2C-METH-D-ERYTHRITOL-CYCLODIPHOSPHATE + Leave_PROTON + 2 Leave_Reduced-ferredoxins → Leave_HYDROXY-METHYL-BUTENYL-DIP + 2 Leave_Oxidized-ferredoxins + Leave_WATER  (compartment p)
   Genes: Leave_GN7V-46685 or Leave_GN7V-56149

4. Leave R 2.7.7.60-RXN p
   Leave_2-C-METHYL-D-ERYTHRITOL-4-PHOSPHATE + Leave_CTP + Leave_PROTON → Leave_4-CYTIDINE-5-DIPHOSPHO-2-C + Leave_PPI  (compartment p)
   Genes: Leave_GN7V-54067

5. Leave R DXPREDISOM-RXN p
   Leave_DEOXYXYLULOSE-5P + Leave_NADPH + Leave_PROTON → Leave_2-C-METHYL-D-ERYTHRITOL-4-PHOSPHATE + Leave_NADP  (compartment p)
   Genes: Leave_GN7V-44070 or Leave_GN7V-52983 or Leave_GN7V-42877 or Leave_GN7V-56658 or Leave_GN7V-62735

6. Root R 2.7.1.148-RXN p
   Root_4-CYTIDINE-5-DIPHOSPHO-2-C + Root_ATP → Root_2-PHOSPHO-4-CYTIDINE-5-DIPHOSPHO-2-C-MET + Root_ADP + Root_PROTON  (compartment p)
   Genes: Root_GN7V-40941 or Root_GN7V-52484 or Root_GN7V-60062

7. Root R RXN0-302 p
   Root_2-PHOSPHO-4-CYTIDINE-5-DIPHOSPHO-2-C-MET → Root_2C-METH-D-ERYTHRITOL-CYCLODIPHOSPHATE + Root_CMP  (compartment p)
   Genes: Root_GN7V-56529 or Root_GN7V-57847

8. Root R RXN0-882 p
   Root_2C-METH-D-ERYTHRITOL-CYCLODIPHOSPHATE + Root_PROTON + 2 Root_Reduced-ferredoxins → Root_HYDROXY-METHYL-BUTENYL-DIP + 2 Root_Oxidized-ferredoxins + Root_WATER  (compartment p)
   Genes: Root_GN7V-46685 or Root_GN7V-56149

9. Root R 2.7.7.60-RXN p
   Root_2-C-METHYL-D-ERYTHRITOL-4-PHOSPHATE + Root_CTP + Root_PROTON → Root_4-CYTIDINE-5-DIPHOSPHO-2-C + Root_PPI  (compartment p)
   Genes: Root_GN7V-54067

10. Root R DXPREDISOM-RXN p
   Root_DEOXYXYLULOSE-5P + Root_NADPH + Root_PROTON → Root_2-C-METHYL-D-ERYTHRITOL-4-PHOSPHATE + Root_NADP  (compartment p)
   Genes: Root_GN7V-44070 or Root_GN7V-52983 or Root_GN7V-42877 or Root_GN7V-56658 or Root_GN7V-62735